One subsystem of . (ModelSEED/MicrobiomeNotebooks), a genome-scale metabolic model of Phocaeicola vulgatus ATCC 8482: 71 reactions and 56 genes.
The model file names no subsystems; reactions are grouped by the subsystem or pathway that their identifiers have in BiGG, VMH, KEGG or MetaCyc, so a group may be only a fragment of its pathway.

1. XTP pyrophosphohydrolase, EC 3.6.1.-, 3.6.1.19, 3.6.1.66
   H2O + XTP → PPi + 2 H+ + XMP  (cytosol)
   Genes: FDDJJK_05950

2. Xanthosine-5'-phosphate:L-glutamine amido-ligase (AMP-forming), EC 6.3.5.2
   H2O + ATP + L-Glutamine + XMP → PPi + AMP + L-Glutamate + 3 H+ + GMP  (cytosol)
   Genes: FDDJJK_18495 or FDDJJK_18500 or FDDJJK_18495 or FDDJJK_18500

3. Guanosine 5'-monophosphate phosphohydrolase, EC 3.1.3.5
   H2O + GMP → Phosphate + Guanosine  (cytosol)
   Genes: FDDJJK_00770 or FDDJJK_00775 or FDDJJK_14055 or FDDJJK_09920 or FDDJJK_15435 or FDDJJK_18095

4. guanosine:phosphate alpha-D-ribosyltransferase, EC 2.4.2.1, 2.4.2.15
   Phosphate + Guanosine ⇌ Guanine + Ribose 1-phosphate  (cytosol)
   Genes: FDDJJK_08325 or FDDJJK_18805

5. GMP:diphosphate 5-phospho-alpha-D-ribosyltransferase, EC 2.4.2.22, 2.4.2.7, 2.4.2.8
   PRPP + Guanine → PPi + H+ + GMP  (cytosol)
   Genes: FDDJJK_08725

6. ATP:GMP phosphotransferase, EC 2.7.4.8
   ATP + H+ + GMP ⇌ ADP + GDP  (cytosol)
   Genes: FDDJJK_08535

7. Deoxyguanosine:orthophosphate ribosyltransferase, EC 2.4.2.1, 2.4.2.4
   Phosphate + Deoxyguanosine ⇌ Guanine + deoxyribose-1-phosphate  (cytosol)
   Genes: FDDJJK_08325 or FDDJJK_18805

8. Guanine aminohydrolase, EC 3.5.4.3
   H2O + H+ + Guanine → NH3 + XAN  (cytosol)
   Genes: FDDJJK_09980

9. XMP:pyrophosphate phosphoribosyltransferase, EC 2.4.2.22, 2.4.2.8
   PRPP + XAN → PPi + H+ + XMP  (cytosol)
   Genes: FDDJJK_13050

10. Xanthosine 5'-phosphate phosphohydrolase, EC 3.1.3.5
   H2O + XMP → Phosphate + Xanthosine  (cytosol)
   Genes: FDDJJK_00770 or FDDJJK_00775 or FDDJJK_14055 or FDDJJK_09920 or FDDJJK_15435 or FDDJJK_18095

11. Xanthosine:orthophosphate ribosyltransferase, EC 2.4.2.-, 2.4.2.1
   Phosphate + Xanthosine ⇌ XAN + Ribose 1-phosphate  (cytosol)
   Genes: FDDJJK_08325 or FDDJJK_18805

12. inosine:phosphate alpha-D-ribosyltransferase, EC 2.4.2.1, 2.4.2.15
   Phosphate + Inosine ⇌ HYXN + Ribose 1-phosphate  (cytosol)
   Genes: FDDJJK_08325 or FDDJJK_18805

13. IMP:diphosphate phospho-D-ribosyltransferase, EC 2.4.2.8
   PRPP + HYXN → PPi + H+ + IMP  (cytosol)
   Genes: FDDJJK_08725

14. IMP:L-aspartate ligase (GDP-forming), EC 6.3.4.4
   GTP + L-Aspartate + IMP → Phosphate + GDP + 2 H+ + Adenylosuccinate  (cytosol)
   Genes: FDDJJK_10425

15. N6-(1,2-dicarboxyethyl)AMP AMP-lyase (fumarate-forming), EC 4.3.2.2
   Adenylosuccinate ⇌ AMP + Fumarate  (cytosol)
   Genes: FDDJJK_08440 or FDDJJK_08440

16. 1-(5'-Phosphoribosyl)-5-amino-4-(N-succinocarboxamide)-imidazole AMP-lyase, EC 4.3.2.2
   SAICAR ⇌ H+ + Fumarate + AICAR  (cytosol)
   Genes: FDDJJK_08440

17. 1-(5'-Phosphoribosyl)-5-amino-4-imidazolecarboxamide:pyrophosphate phosphoribosyltransferase, EC 2.4.2.7
   PPi + H+ + AICAR ⇌ PRPP + 5-Amino-4-imidazolecarboxyamide  (cytosol)
   Genes: FDDJJK_06305

18. AMP:diphosphate phospho-D-ribosyltransferase, EC 2.4.2.7, 2.4.2.8
   PRPP + Adenine → PPi + AMP + H+  (cytosol)
   Genes: FDDJJK_06305

19. 5-phosphoribosylamine:diphosphate phospho-alpha-D-ribosyltransferase (glutamate-amidating), EC 2.4.2.14
   H2O + L-Glutamine + PRPP → PPi + L-Glutamate + H+ + 5-Phosphoribosylamine  (cytosol)
   Genes: FDDJJK_19745 or FDDJJK_20585

20. 5-Phospho-D-ribosylamine:glycine ligase (ADP-forming), EC 6.3.4.13
   ATP + Glycine + 5-Phosphoribosylamine → ADP + Phosphate + H+ + GAR  (cytosol)
   Genes: FDDJJK_05685

21. 10-Formyltetrahydrofolate:5'-phosphoribosylglycinamide formyltransferase, EC 2.1.2.2
   10-Formyltetrahydrofolate + GAR ⇌ H+ + Tetrahydrofolate + N-Formyl-GAR  (cytosol)
   Genes: FDDJJK_05450

22. 10-Formyltetrahydrofolate:5'-phosphoribosyl-5-amino-4-imidazolecarboxamide formyltransferase, EC 2.1.2.3
   10-Formyltetrahydrofolate + AICAR ⇌ Tetrahydrofolate + FAICAR  (cytosol)
   Genes: FDDJJK_08785 or FDDJJK_09455

23. IMP 1,2-hydrolase (decyclizing), EC 2.1.2.3, 3.5.4.10
   H2O + IMP ⇌ FAICAR  (cytosol)
   Genes: FDDJJK_09455

24. 5'-Phosphoribosylformylglycinamide:L-glutamine amido-ligase (ADP-forming), EC 6.3.5.3
   H2O + ATP + L-Glutamine + N-Formyl-GAR → ADP + Phosphate + L-Glutamate + H+ + 5'-Phosphoribosylformylglycinamidine  (cytosol)
   Genes: FDDJJK_00410 and FDDJJK_00410

25. 2-(Formamido)-N1-(5-phosphoribosyl)acetamidine cyclo-ligase (ADP-forming), EC 6.3.3.1
   ATP + 5'-Phosphoribosylformylglycinamidine → ADP + Phosphate + H+ + AIR  (cytosol)
   Genes: FDDJJK_00485

26. Inosine 5'-monophosphate phosphohydrolase, EC 3.1.3.5, 3.1.3.99
   H2O + IMP → Phosphate + Inosine  (cytosol)
   Genes: FDDJJK_00770 or FDDJJK_00775 or FDDJJK_14055 or FDDJJK_09920 or FDDJJK_15435 or FDDJJK_18095

27. IMP:NAD+ oxidoreductase, EC 1.1.1.205
   H2O + NAD + IMP ⇌ NADH + H+ + XMP  (cytosol)
   Genes: FDDJJK_02240

28. Deoxyinosine:orthophosphate ribosyltransferase, EC 2.4.2.1, 2.4.2.4
   Phosphate + Deoxyinosine ⇌ HYXN + deoxyribose-1-phosphate  (cytosol)
   Genes: FDDJJK_08325 or FDDJJK_18805

29. Deoxyadenosine:orthophosphate ribosyltransferase, EC 2.4.2.1
   Phosphate + Deoxyadenosine ⇌ Adenine + deoxyribose-1-phosphate  (cytosol)
   Genes: FDDJJK_08325 or FDDJJK_18805

30. AMP phosphoribohydrolase, EC 3.2.2.4
   H2O + AMP ⇌ ribose-5-phosphate + Adenine  (cytosol)
   Genes: FDDJJK_17095

31. Adenosine:phosphate alpha-D-ribosyltransferase, EC 2.4.2.1
   Phosphate + Adenosine ⇌ Adenine + Ribose 1-phosphate  (cytosol)
   Genes: FDDJJK_08325 or FDDJJK_18805

32. guanosine-3',5'-bis(diphosphate) 3'-diphosphohydrolase, EC 3.1.7.2
   H2O + Guanosine 3',5'-bis(diphosphate) → PPi + GDP  (cytosol)
   Genes: FDDJJK_09895

33. ATP:AMP phosphotransferase, EC 2.7.4.3
   ATP + AMP + H+ ⇌ 2 ADP  (cytosol)
   Genes: FDDJJK_08730

34. 2'-Deoxyguanosine 5'-triphosphate:oxydized-thioredoxin 2'-oxidoreductase, EC 1.17.4.2
   GTP + trdrd → H2O + dGTP + trdox  (cytosol)
   Genes: FDDJJK_08585 or FDDJJK_16020

35. dGTP:pyruvate 2-O-phosphotransferase, EC 2.7.1.40
   Pyruvate + dGTP ⇌ Phosphoenolpyruvate + H+ + dGDP  (cytosol)
   Genes: FDDJJK_04545

36. dATP:pyruvate 2-O-phosphotransferase, EC 2.7.1.40
   Pyruvate + dATP ⇌ Phosphoenolpyruvate + H+ + dADP  (cytosol)
   Genes: FDDJJK_04545

37. ATP:dAMP phosphotransferase, EC 2.7.4.11, 2.7.4.3
   ATP + H+ + dAMP ⇌ ADP + dADP  (cytosol)
   Genes: FDDJJK_08730

38. ATP:dADP phosphotransferase, EC 2.7.4.6
   ATP + dADP ⇌ ADP + dATP  (cytosol)
   Genes: FDDJJK_02485

39. ATP:(d)GMP phosphotransferase, EC 2.7.4.12, 2.7.4.8
   ATP + H+ + dGMP ⇌ ADP + dGDP  (cytosol)
   Genes: FDDJJK_08535

40. ATP:dGDP phosphotransferase, EC 2.7.4.6
   ATP + dGDP ⇌ ADP + dGTP  (cytosol)
   Genes: FDDJJK_02485

41. dGTP triphosphohydrolase, EC 3.1.5.1
   H2O + dGTP ⇌ Deoxyguanosine + Triphosphate  (cytosol)
   Genes: FDDJJK_07315

42. 2'-Deoxyguanosine 5'-triphosphate diphosphohydrolase, EC 3.6.1.-, 3.6.1.19
   H2O + dGTP → PPi + 2 H+ + dGMP  (cytosol)
   Genes: FDDJJK_13270

43. 2'-Deoxyguanosine 5'-monophosphate phosphohydrolase, EC 3.1.3.5
   H2O + dGMP → Phosphate + Deoxyguanosine  (cytosol)
   Genes: FDDJJK_00770 or FDDJJK_00775 or FDDJJK_14055 or FDDJJK_09920 or FDDJJK_15435 or FDDJJK_18095

44. ATP:GDP phosphotransferase, EC 2.7.4.6
   ATP + GDP ⇌ ADP + GTP  (cytosol)
   Genes: FDDJJK_02485

45. Adenosine 5'-monophosphate phosphohydrolase, EC 3.1.3.5
   H2O + AMP → Phosphate + Adenosine  (cytosol)
   Genes: FDDJJK_00770 or FDDJJK_00775 or FDDJJK_14055 or FDDJJK_09920

46. ATP:adenosine 5'-phosphotransferase, EC 2.7.1.20, 2.7.1.74
   ATP + Adenosine → ADP + AMP + H+  (cytosol)
   Genes: FDDJJK_04345

47. Adenosine aminohydrolase, EC 3.5.4.4
   H2O + H+ + Adenosine → NH3 + Inosine  (cytosol)
   Genes: FDDJJK_19310

48. 5-carboxyamino-1-(5-phospho-D-ribosyl)imidazole carboxymutase, EC 5.4.99.18
   5-phosphoribosyl-5-carboxyaminoimidazole ⇌ 5'-Phosphoribosyl-4-carboxy-5-aminoimidazole  (cytosol)
   Genes: FDDJJK_07360

49. 1-(5-Phosphoribosyl)-5-amino-4-carboxyimidazole:L-aspartate ligase (ADP-forming), EC 6.3.2.6
   ATP + L-Aspartate + 5'-Phosphoribosyl-4-carboxy-5-aminoimidazole → ADP + Phosphate + H+ + SAICAR  (cytosol)
   Genes: FDDJJK_13105

50. ATP:IDP phosphotransferase, EC 2.7.4.6
   ATP + IDP ⇌ ADP + ITP  (cytosol)
   Genes: FDDJJK_02485

51. Inosine 5'-triphosphate pyrophosphohydrolase, EC 3.6.1.-, 3.6.1.19, 3.6.1.8
   H2O + ITP → PPi + 2 H+ + IMP  (cytosol)
   Genes: FDDJJK_05950

52. ADPribose ribophosphohydrolase, EC 3.6.1.-, 3.6.1.13, 3.6.1.21
   H2O + ADPribose → AMP + 2 H+ + ribose-5-phosphate  (cytosol)
   Genes: FDDJJK_16790

53. 2'-Deoxyadenosine 5'-diphosphate:oxidized-thioredoxin 2'-oxidoreductase, EC 1.17.4.1
   ADP + trdrd → H2O + dADP + trdox  (cytosol)
   Genes: FDDJJK_15975 or FDDJJK_15980

54. ATP:sulfate adenylyltransferase, EC 2.7.7.4
   ATP + Sulfate ⇌ PPi + APS  (cytosol)
   Genes: FDDJJK_02180 and FDDJJK_02185

55. ATP:adenylylsulfate 3'-phosphotransferase, EC 2.7.1.25
   ATP + APS → ADP + 3-phosphoadenylylsulfate + H+  (cytosol)
   Genes: FDDJJK_02180 or FDDJJK_02190

56. GTP:pyruvate 2-O-phosphotransferase, EC 2.7.1.40
   Pyruvate + GTP → GDP + Phosphoenolpyruvate + H+  (cytosol)
   Genes: FDDJJK_04545

57. ATP:GTP 3'-diphosphotransferase, EC 2.7.6.5
   ATP + GTP → AMP + 2 H+ + Guanosine 5'-triphosphate,3'-diphosphate  (cytosol)
   Genes: FDDJJK_14235 or FDDJJK_09895 or FDDJJK_09895

58. ATP diphosphate-lyase (cyclizing; 3',5'-cyclic-AMP-forming), EC 4.6.1.1
   ATP → PPi + H+ + cAMP  (cytosol)
   Genes: FDDJJK_07730 or FDDJJK_07730

59. 2',3'-Cyclic AMP 3'-nucleotidohydrolase, EC 3.1.4.16
   H2O + 2',3'-Cyclic AMP → H+ + 3'-AMP  (cytosol)
   Genes: FDDJJK_14055

60. 2',3'-Cyclic GMP 3'-nucleotidohydrolase, EC 3.1.4.16
   H2O + 2',3'-Cyclic GMP → H+ + Gp  (cytosol)
   Genes: FDDJJK_14055

61. GTP phosphohydrolase (vesicle-releasing), EC 3.6.1.15, 3.6.1.5, 3.6.5.1
   H2O + GTP → Phosphate + GDP + H+  (cytosol)
   Genes: FDDJJK_09665

62. 2'-Deoxyadenosine 5'-monophosphate phosphohydrolase, EC 3.1.3.5
   H2O + dAMP → Phosphate + Deoxyadenosine  (cytosol)
   Genes: FDDJJK_00770 or FDDJJK_00775 or FDDJJK_14055 or FDDJJK_09920 or FDDJJK_15435 or FDDJJK_18095

63. Deoxyadenosine aminohydrolase, EC 3.5.4.4
   H2O + H+ + Deoxyadenosine → NH3 + Deoxyinosine  (cytosol)
   Genes: FDDJJK_19310

64. GTP diphosphohydrolase (diphosphate-forming), EC 3.6.1.19, 3.6.1.8
   H2O + GTP → PPi + 2 H+ + GMP  (cytosol)
   Genes: FDDJJK_13270

65. 2'-Deoxyguanosine 5'-diphosphate:oxidized-thioredoxin 2'-oxidoreductase, EC 1.17.4.1
   GDP + trdrd → H2O + dGDP + trdox  (cytosol)
   Genes: FDDJJK_02160 or FDDJJK_06795 or FDDJJK_09770 or FDDJJK_12185 or FDDJJK_12190 or FDDJJK_16615 or FDDJJK_21510 or (FDDJJK_15975 and FDDJJK_15980)

66. ATP diphosphohydrolase (diphosphate-forming), EC 3.6.1.8
   H2O + ATP → PPi + AMP + 2 H+  (cytosol)
   Genes: FDDJJK_13270

67. ATP:dIDP phosphotransferase, EC 2.7.4.6
   ATP + dIDP ⇌ ADP + dITP  (cytosol)
   Genes: FDDJJK_02485

68. 2'-Deoxyinosine-5'-triphosphate pyrophosphohydrolase, EC 3.6.1.-, 3.6.1.19
   H2O + dITP → PPi + 2 H+ + dIMP  (cytosol)
   Genes: FDDJJK_05950

69. 2'-Deoxyadenosine 5'-triphosphate:oxydized-thioredoxin 2'-oxidoreductase, EC 1.17.4.2
   ATP + trdrd → H2O + dATP + trdox  (cytosol)
   Genes: FDDJJK_08585 or FDDJJK_16020

70. rxn04457
   5-Hydroxy-2-oxo-4-ureido-2,5-dihydro-1H-imidazole-5-carboxylate → CO2 + (R)-Allantoin  (cytosol)

71. ATP hydrolysis, EC 3.6.1.15, 3.6.1.3, 3.6.1.5
   ATP + H2O → ADP + Phosphate + H+  (cytosol)

Subsystem: Purine metabolism